Lactobacillus manihotivorans DSM 13343 = JCM 12514 (Tjmoutinho/Lactobacillus): D-Glutamine and D-glutamate metabolism
Organism: Lacticaseibacillus manihotivorans DSM 13343 = JCM 12514
3 reactions and 2 genes.
The model file names no subsystems; reactions are grouped by the subsystem or pathway that their identifiers have in BiGG, VMH, KEGG or MetaCyc, so a group may be only a fragment of its pathway.

reaction | equation | compartment | EC | gene rule | PMID
rxn00193_c: glutamate racemase | L-Glutamate <-> D-Glutamate | cytosol | 5.1.1.3 | 1423769_._3_._peg_._506 | -
rxn02008_c: UDP-N-acetylmuramoyl-L-alanine:D-glutamate ligase(ADP-forming) | ATP + D-Glutamate + UDP-N-acetylmuramoyl-L-alanine -> ADP + Phosphate + H+ + UDP-N-acetylmuramoyl-L-alanyl-D-glutamate | cytosol | 6.3.2.9 | 1423769_._3_._peg_._1561 | -
rxn02286_c: UDP-N-acetylmuramate:L-alanine ligase (ADP-forming) | ATP + L-Alanine + UDP-MurNAc -> ADP + Phosphate + H+ + UDP-N-acetylmuramoyl-L-alanine | cytosol | 6.3.2.8 | - | -

Genes: 1423769_._3_._peg_._1561, 1423769_._3_._peg_._506